Phenylpropanoid biosynthesis in Salmonella enterica subsp enterica serovar Newport str CVM 19567
Subsystem of AGORA2 Salmonella enterica subsp enterica serovar Newport str CVM 19567, a genome-scale metabolic model of Salmonella enterica subsp enterica serovar Newport str CVM 19567, version 2.01. It holds 4 reactions and 2 genes.

1. Coniferyl aldehyde:NADP oxidoreductase
   Coniferaldehyde + H2O + NADP+ <-> Ferulate + 2 H+ + NADPH  (cytosol)
   Genes: SEEN567_RS28875 or WP_000173208.1

2. Coniferyl aldehyde:NAD oxidoreductase
   Coniferaldehyde + H2O + NAD+ <-> Ferulate + 2 H+ + NADH  (cytosol)
   Genes: WP_000173208.1 or SEEN567_RS28875

3. sinapoyl aldehyde:NADP oxidoreductase
   H2O + NADP+ + Sinapaldehyde <-> 2 H+ + NADPH + Sinapate  (cytosol)
   Genes: WP_000173208.1 or SEEN567_RS28875

4. sinapoyl aldehyde:NAD oxidoreductase
   H2O + NAD+ + Sinapaldehyde <-> 2 H+ + NADH + Sinapate  (cytosol)
   Genes: WP_000173208.1 or SEEN567_RS28875

Genes: SEEN567_RS28875, WP_000173208.1